# Amino sugar and nucleotide sugar metabolism - Buchnera aphidicola JF99 (Acyrthosiphon pisum)
KEGG pathway bajc00520
Organism: Buchnera aphidicola JF99 (Acyrthosiphon pisum) (Prokaryotes > Bacteria > Enterobacteria > Buchnera)
The steps and any description are KEGG's general ones. This genome's genes are matched to them by orthology.
Class: Metabolism > Glycan biosynthesis and metabolism

[UDP-MurNAc biosynthesis, Fru-6P => UDP-MurNAc (module M00995, partly present)]
(1) D-Fructose 6-phosphate => D-Glucosamine 6-phosphate. Reaction R00768. No gene is listed for this step.
(2) D-Glucosamine 6-phosphate <=> alpha-D-Glucosamine 1-phosphate. alpha-D-Glucosamine 1-phosphate <=> D-Glucosamine 6-phosphate (R02060, EC 5.4.2.10). Catalysed by phosphoglucosamine mutase: glmM (CWS_02005).
(3) alpha-D-Glucosamine 1-phosphate => N-Acetyl-alpha-D-glucosamine 1-phosphate. Acetyl-CoA + alpha-D-Glucosamine 1-phosphate <=> CoA + N-Acetyl-alpha-D-glucosamine 1-phosphate (R05332, EC 2.3.1.157). Catalysed by bifunctional UDP-N-acetylglucosamine pyrophosphorylase / glucosamine-1-phosphate N-acetyltransferase: CWS_00140.
(4) N-Acetyl-alpha-D-glucosamine 1-phosphate => UDP-N-acetyl-alpha-D-glucosamine. UTP + N-Acetyl-alpha-D-glucosamine 1-phosphate <=> Diphosphate + UDP-N-acetyl-alpha-D-glucosamine (R00416, EC 2.7.7.23). Catalysed by bifunctional UDP-N-acetylglucosamine pyrophosphorylase / glucosamine-1-phosphate N-acetyltransferase: CWS_00140.
(5) UDP-N-acetyl-alpha-D-glucosamine => UDP-N-acetyl-3-(1-carboxyvinyl)-D-glucosamine. Phosphoenolpyruvate + UDP-N-acetyl-alpha-D-glucosamine <=> UDP-N-acetyl-3-(1-carboxyvinyl)-D-glucosamine + Orthophosphate (R00660, EC 2.5.1.7). Catalysed by UDP-N-acetylglucosamine 1-carboxyvinyltransferase: CWS_02030.
(6) UDP-N-acetyl-3-(1-carboxyvinyl)-D-glucosamine => UDP-N-acetylmuramate. UDP-N-acetylmuramate + NAD+ <=> UDP-N-acetyl-3-(1-carboxyvinyl)-D-glucosamine + NADH + H+ (R03191, EC 1.3.1.98). Catalysed by UDP-N-acetylmuramate dehydrogenase: murB (CWS_00210). Alternatively: UDP-N-acetylmuramate + NADP+ <=> UDP-N-acetyl-3-(1-carboxyvinyl)-D-glucosamine + NADPH + H+ (R03192, EC 1.3.1.98). Catalysed by UDP-N-acetylmuramate dehydrogenase: murB.

[Further reactions]
N-Acetyl-D-glucosamine => N-Acetyl-D-glucosamine 6-phosphate. Protein N(pi)-phospho-L-histidine + N-Acetyl-D-glucosamine <=> Protein histidine + N-Acetyl-D-glucosamine 6-phosphate (R05199, EC 2.7.1.193). Catalysed by sugar PTS system EIIA component: CWS_00300.
N-Acetylmuramate => N-Acetylmuramic acid 6-phosphate. N-Acetylmuramate + Protein N(pi)-phospho-L-histidine <=> N-Acetylmuramic acid 6-phosphate + Protein histidine (R08559, EC 2.7.1.192). Catalysed by sugar PTS system EIIA component: CWS_00300.
alpha-D-Glucose 6-phosphate <=> beta-D-Fructose 6-phosphate (R02740, EC 5.3.1.9). Catalysed by glucose-6-phosphate isomerase: pgi (CWS_02945).
alpha-D-Glucose 6-phosphate <=> D-Fructose 6-phosphate (R13199, EC 5.3.1.9). Catalysed by glucose-6-phosphate isomerase: pgi.
D-Glucose => alpha-D-Glucose 6-phosphate. Protein N(pi)-phospho-L-histidine + D-Glucose <=> Protein histidine + alpha-D-Glucose 6-phosphate (R02738, EC 2.7.1.199). Catalysed by sugar PTS system EIIA component: CWS_00300; glucose PTS system EIICB or EIICBA component: CWS_01860.
